Histidine metabolism in Corynebacterium singulare
Subsystem of 161899.3 (emmamglass/ProbioticsAndWomensHealth), a genome-scale metabolic model of Corynebacterium singulare. It holds 15 reactions and 21 genes.
The model file names no subsystems; reactions are grouped by the subsystem or pathway that their identifiers have in BiGG, VMH, KEGG or MetaCyc, so a group may be only a fragment of its pathway.
The model names genes by KEGG entries, such as csx:CSING_05625. These are probably homologs, not this organism's own genes.

1. 4,5-Dihydro-4-oxo-5-imidazolepropanoate hydro-lyase, EC 4.2.1.49
   4-Imidazolone-5-propanoate <=> Urocanate + H2O  (cytosol)
   Genes: csx:CSING_05625

2. Phosphoribosyladenosine Triphosphate:Pyrophosphate Phosphoribosyltransferase, EC 2.4.2.17
   ATP + PRPP => PPi + H+ + Phosphoribosyl-ATP  (cytosol)
   Genes: csx:CSING_06910

3. Phosphoribosyl-Atp Pyrophosphatase, EC 3.6.1.31
   Phosphoribosyl-ATP + H2O => PPi + Phosphoribosyl-AMP + 2 H+  (cytosol)
   Genes: csx:CSING_06905 or vff:VITFI_CDS0187

4. 1-(5-phospho-D-ribosyl)-AMP 1,6-hydrolase, EC 3.5.4.19
   H2O + Phosphoribosyl-AMP <=> phosphoribosylformiminoaicar-phosphate  (cytosol)
   Genes: csx:CSING_08765 or vff:VITFI_CDS0187

5. 1-(5-Phosphoribosyl)-5-[(5-Phosphoribosylamino)Methylideneamino]Imidazole-4-Carboxamide Ketol-Isomerase, EC 5.3.1.16
   phosphoribosylformiminoaicar-phosphate <=> phosphoribulosylformimino-AICAR-phosphate  (cytosol)
   Genes: bfm:BP422_22365

6. GLUTAMIDOTRANS-RXN, EC 2.4.2.-, 4.1.3.-, 4.3.2.10
   phosphoribulosylformimino-AICAR-phosphate + L-Glutamine => D-erythro-imidazol-glycerol-phosphate + L-Glutamate + H+ + AICAR  (cytosol)
   Genes: csx:CSING_08785 or csx:CSING_08770

7. N-Formimino-L-glutamate formiminohydrolase, EC 3.5.3.8
   Formamide + L-Glutamate => N-Formimino-L-glutamate + H2O  (cytosol)
   Genes: csx:CSING_05600

8. 5-Amino-2-oxopentanoate:2-oxoglutarate aminotransferase, EC 2.6.1.9
   L-Glutamate + imidazole acetol-phosphate <=> 2-Oxoglutarate + L-histidinol-phosphate  (cytosol)
   Genes: csx:CSING_08805 or csx:CSING_00640 or csx:CSING_03625

9. HISTIDPHOS-RXN, EC 3.1.3.15
   L-histidinol-phosphate + H2O => L-Histidinol + Phosphate  (cytosol)
   Genes: csx:CSING_04120 or ckp:ckrop_1443

10. Histidinol dehydrogenase, EC 1.1.1.23
   NAD + L-Histidinol <=> NADH + H+ + L-Histidinal  (cytosol)
   Genes: csx:CSING_08810

11. Histidinal dehydrogenase, EC 1.1.1.23
   L-Histidinal + H2O + NAD <=> L-Histidine + NADH + 2 H+  (cytosol)
   Genes: csx:CSING_08810

12. L-Histidine Ammonia-Lyase (Urocanate-Forming), EC 4.3.1.3
   L-Histidine => Urocanate + NH3  (cytosol)
   Genes: csx:CSING_05620

13. D-erythro-1-(Imidazol-4-yl)glycerol 3-phosphate hydro-lyase, EC 4.2.1.19
   D-erythro-imidazol-glycerol-phosphate => imidazole acetol-phosphate + H2O  (cytosol)
   Genes: csx:CSING_08800

14. Imidazole acetaldehyde:NAD+ oxidoreductase, EC 1.2.1.3
   Imidazole acetaldehyde + H2O + NAD <=> 4-Imidazoleacetate + NADH + 2 H+  (cytosol)
   Genes: bme:BMEII0141 or sld:T261_0279

15. 4-imidazolone-5-propanoate amidohydrolase, EC 3.5.2.7
   H2O + 4-Imidazolone-5-propanoate => N-Formimino-L-glutamate  (cytosol)
   Genes: csx:CSING_05630 or abat:CFX1CAM_0006